Citrate cycle (TCA cycle) in an organism or community that the file does not name
Subsystem of Model Exported from COBRA Toolbox (davinsaviro/21soilGEMs), a genome-scale metabolic model of an organism or community that the file does not name. It holds 18 reactions and 23 genes.

- NAD+ + (S)-Malate <=> NADH + Oxaloacetate + H+ in the cytoplasm. (S)-malate:NAD+ oxidoreductase, encoded by Cau_ji_chr_4563. Included by getKEGGModelForOrganism (using HMMs)
- ATP + Pyruvate + HCO3- <=> ADP + Orthophosphate + Oxaloacetate in the cytoplasm. Pyruvate:carbon-dioxide ligase (ADP-forming), encoded by Cau_ji_chr_1707 or Cau_ji_chr_1723 or Cau_ji_chr_2205. Included by getKEGGModelForOrganism (using HMMs)
- CoA + Citrate <=> H2O + Acetyl-CoA + Oxaloacetate in the cytoplasm. acetyl-CoA:oxaloacetate C-acetyltransferase (thioester-hydrolysing), encoded by Cau_ji_chr_2430. Included by getKEGGModelForOrganism (using HMMs)
- Acetyl-CoA + Enzyme N6-(dihydrolipoyl)lysine <=> CoA + [Dihydrolipoyllysine-residue acetyltransferase] S-acetyldihydrolipoyllysine in the cytoplasm. acetyl-CoA:enzyme N6-(dihydrolipoyl)lysine S-acetyltransferase, encoded by Cau_ji_chr_2406 or Cau_ji_chr_4367. Included by getKEGGModelForOrganism (using HMMs)
- 2-(alpha-Hydroxyethyl)thiamine diphosphate + Enzyme N6-(lipoyl)lysine <=> Thiamin diphosphate + [Dihydrolipoyllysine-residue acetyltransferase] S-acetyldihydrolipoyllysine in the cytoplasm. 2-(alpha-Hydroxyethyl)thiamine diphosphate:lipoamide, encoded by Cau_ji_chr_2409 or Cau_ji_chr_2408 or Cau_ji_chr_1797. Included by getKEGGModelForOrganism (using HMMs)
- Pyruvate + Thiamin diphosphate => CO2 + 2-(alpha-Hydroxyethyl)thiamine diphosphate in the cytoplasm. pyruvate:thiamin diphosphate acetaldehydetransferase (decarboxylating), encoded by Cau_ji_chr_1469 or Cau_ji_chr_2409 or Cau_ji_chr_2408 or Cau_ji_chr_1797 or Cau_ji_chr_1468. Included by getKEGGModelForOrganism (using HMMs)
- 2-Oxoglutarate + Thiamin diphosphate => CO2 + 3-Carboxy-1-hydroxypropyl-ThPP in the cytoplasm. 2-Oxoglutarate:Thiamin diphosphate 2-oxidoreductase(decarboxylating, encoded by Cau_ji_chr_4368. Included by getKEGGModelForOrganism (using HMMs)
- 3-Carboxy-1-hydroxypropyl-ThPP + Enzyme N6-(lipoyl)lysine => Thiamin diphosphate + [Dihydrolipoyllysine-residue succinyltransferase] S-succinyldihydrolipoyllysine in the cytoplasm. 3-Carboxy-1-hydroxypropyl-ThPP:lipoamde, encoded by Cau_ji_chr_4368. Included by getKEGGModelForOrganism (using HMMs)
- Succinyl-CoA + Enzyme N6-(dihydrolipoyl)lysine <=> CoA + [Dihydrolipoyllysine-residue succinyltransferase] S-succinyldihydrolipoyllysine in the cytoplasm. succinyl-CoA:enzyme N6-(dihydrolipoyl)lysine S-succinyltransferase, encoded by Cau_ji_chr_4367. Included by getKEGGModelForOrganism (using HMMs)
- ATP + CoA + Succinate <=> ADP + Orthophosphate + Succinyl-CoA in the cytoplasm. Succinate:CoA ligase (ADP-forming), encoded by Cau_ji_chr_4369 or Cau_ji_chr_4370. Included by getKEGGModelForOrganism (using HMMs)
- NAD+ + Isocitrate <=> NADH + CO2 + 2-Oxoglutarate + H+ in the cytoplasm. isocitrate:NAD+ oxidoreductase (decarboxylating), encoded by Cau_ji_chr_4388. Included by getKEGGModelForOrganism (using HMMs)
- Oxalosuccinate <=> CO2 + 2-Oxoglutarate in the cytoplasm. oxalosuccinate carboxy-lyase (2-oxoglutarate-forming), encoded by Cau_ji_chr_1333. Included by getKEGGModelForOrganism (using HMMs)
- (S)-Malate <=> H2O + Fumarate in the cytoplasm. (S)-malate hydro-lyase (fumarate-forming), encoded by Cau_ji_chr_1454. Included by getKEGGModelForOrganism (using HMMs)
- Succinate + Quinone <=> Fumarate + Hydroquinone (C15603) in the cytoplasm. succinate:quinone oxidoreductase, encoded by Cau_ji_chr_4412 or Cau_ji_chr_4411. Included by getKEGGModelForOrganism (using HMMs)
- Citrate <=> H2O + cis-Aconitate in the cytoplasm. citrate hydro-lyase (cis-aconitate-forming), encoded by Cau_ji_chr_4547. Included by getKEGGModelForOrganism (using HMMs)
- Isocitrate <=> H2O + cis-Aconitate in the cytoplasm. isocitrate hydro-lyase (cis-aconitate-forming), encoded by Cau_ji_chr_4547. Included by getKEGGModelForOrganism (using HMMs)
- NADP+ + Isocitrate <=> NADPH + H+ + Oxalosuccinate in the cytoplasm. Isocitrate:NADP+ oxidoreductase, encoded by Cau_ji_chr_1333. Included by getKEGGModelForOrganism (using HMMs)
- NAD+ + Enzyme N6-(dihydrolipoyl)lysine <=> NADH + H+ + Enzyme N6-(lipoyl)lysine in the cytoplasm. enzyme N6-(dihydrolipoyl)lysine:NAD+ oxidoreductase, encoded by Cau_ji_chr_4363 or Cau_ji_chr_2404. Included by getKEGGModelForOrganism (using HMMs)